KDO2-Lipid A biosynthesis in Shewanella halifaxensis
Subsystem of Shewanella_halifaxensis_HAW-EB4_SEED_model (yw595/SEED), a genome-scale metabolic model of Shewanella halifaxensis. It holds 14 reactions and 14 genes.

- UDP-N-acetylglucosamine + HMA => UDP-3-O-(beta-hydroxymyristoyl)-N-acetylglucosamine + ACP in the cytosol. (R)-3-Hydroxytetradecanoly-[acyl-carrier-protein]:UDP-N-acetyl- (EC 2.3.1.129), encoded by peg.3118.
- H2O + UDP-3-O-(beta-hydroxymyristoyl)-N-acetylglucosamine <=> Acetate + UDP-3-O-(beta-hydroxymyristoyl)-D-glucosamine in the cytosol. UDP-3-O-acetylglucosamine deacetylase (EC 3.5.1.-), encoded by peg.485.
- UDP-3-O-(beta-hydroxymyristoyl)-D-glucosamine + HMA => H+ + UDP-2,3-bis(3-hydroxytetradecanoyl)glucosamine + ACP in the cytosol. UDP-3-O-(3-hydroxymyristoyl)glucosamine acyltransferase (EC 2.3.1.-), encoded by peg.3120.
- UDP-2,3-bis(3-hydroxytetradecanoyl)glucosamine + Lipid X <=> UDP + Lipid A disaccharide in the cytosol. UDP-2,3-bis(3-hydroxytetradecanoyl)-beta-D-glucosamine:2,3-bis-(3- (EC 2.4.1.182), encoded by peg.3117.
- ATP + Lipid A disaccharide <=> ADP + Lipid IV(A) in the cytosol. ATP:2,3,2',3'-tetrakis(3-hydroxytetradecanoyl)-D-glucosaminyl-beta- (EC 2.7.1.130), encoded by peg.2632.
- CMP-KDO + Lipid IV(A) <=> CMP + KDO-lipid IV(A) in the cytosol. 3-deoxy-D-manno-octulosonic acid transferase (EC 2.-.-.-), encoded by peg.4407.
- CMP-KDO + KDO-lipid IV(A) <=> CMP + kdo2-lipid iva in the cytosol. 3-deoxy-D-manno-octulosonic acid transferase (EC 2.-.-.-), encoded by peg.4407.
- kdo2-lipid iva + Dodecanoyl-ACP => Lauroyl-KDO2-lipid IV(A) + ACP in the cytosol. Endotoxin Synthesis (lauroyl transferase) (EC 2.3.1.-), encoded by (peg.3723) or (peg.4209).
- Lauroyl-KDO2-lipid IV(A) + Myristoyl-ACP => kdo2-lipid a + ACP in the cytosol. Endotoxin Synthesis (myristoyl transferase) (EC 2.3.1.-), encoded by peg.1906.
- H2O + UDP-2,3-bis(3-hydroxytetradecanoyl)glucosamine => UMP + Lipid X in the cytosol. UDP-2,3-bis(3-hydroxytetradecanoyl)glucosamine diphosphatase (EC 3.6.1.-), encoded by peg.2919.
- H2O + Phosphoenolpyruvate + D-Arabinose5-phosphate => Phosphate + H+ + 3-Deoxy-D-manno-octulosonate8-phosphate in the cytosol. 2-Dehydro-3-deoxy-D-octonate-8-phosphate (EC 4.1.2.16), encoded by peg.3364.
- H2O + 3-Deoxy-D-manno-octulosonate8-phosphate => Phosphate + H+ + KDO in the cytosol. 3-Deoxy-D-manno-octulosonate-8-phosphate 8-phosphohydrolase (EC 3.1.3.45), encoded by peg.3881.
- CTP + KDO => PPi + CMP-KDO in the cytosol. CTP:3-deoxy-D-manno-octulosonate cytidylyltransferase (EC 2.7.7.38), encoded by peg.2433.
- D-Arabinose5-phosphate <=> D-Ribulose5-phosphate in the cytosol. D-Arabinose-5-phosphate ketol-isomerase (EC 5.3.1.13), encoded by peg.3880.

Genes: peg.3118, peg.3364, peg.4407, peg.3881, peg.1906, peg.485, peg.3117, peg.2919, peg.3723, peg.4209, peg.2632, peg.2433, peg.3880, peg.3120